One subsystem of Hyphomicrobium-nitrativorans (paromita98/RECONSTRUCTION-OF-GENOME-SCALE-METABOLIC-MODEL), a genome-scale metabolic model of Hyphomicrobium nitrativorans: 5 reactions.

reaction | equation | compartment | EC | gene rule | PMID
alpha-D-Glucose 1-phosphate 1,6-phosphomutase | Glucose-1-phosphate <-> D-glucose-6-phosphate | cytosol | 5.4.2.2, 2.7.5.1 | - | -
D-Ribose 1,5-phosphomutase | Ribose 1-phosphate <-> ribose-5-phosphate | cytosol | 5.4.2.2, 2.7.5.1 | - | -
alpha-D-Hexose 1-phosphate 1,6-phosphomutase | alpha-D-Hexose 1-phosphate <-> alpha-D-Hexose 6-phosphate | cytosol | 5.4.2.2, 2.7.5.1 | - | -
alpha-D-glucose 1,6-phosphomutase | Glucose-1-phosphate <-> beta-D-Glucose 6-phosphate | cytosol | 5.4.2.2, 2.7.5.1 | - | -
D-Ribose 1,5-phosphomutase | Ribose 1-phosphate <-> alpha-D-Ribose 5-phosphate | cytosol | 5.4.2.2, 2.7.5.1 | - | -

Subsystem: starch degradation V